Methylglyoxal metabolism in Saccharomyces cerevisiae S288C
Subsystem of The Consensus Genome-Scale Metabolic Model of Yeast (SysBioChalmers/yeast-GEM), a genome-scale metabolic model of Saccharomyces cerevisiae S288C. It holds 6 reactions and 6 genes.

1. Putative aryl-alcohol dehydrogenase AAD3 (EC 1.1.1.-)
   NAD + 3-chlorobenzyl alcohol ⇌ H+ + NADH + 3-chlorobenzaldehyde  (cytoplasm)
   Genes: AAD3 or AAD4 or AAD10 or AAD14 or AAD15 or YPL088W
   Note: added after new annotation (PR #142)

2. Putative aryl-alcohol dehydrogenase AAD3 (EC 1.1.1.-)
   NAD + 3-hydroxybenzyl alcohol ⇌ H+ + NADH + 3-hydroxybenzaldehyde  (cytoplasm)
   Genes: AAD3 or AAD4 or AAD10 or AAD14 or AAD15 or YPL088W
   Note: added after new annotation (PR #142)

3. Putative aryl-alcohol dehydrogenase AAD3 (EC 1.1.1.-)
   NAD + 3-methylbenzyl alcohol ⇌ H+ + NADH + 3-methylbenzaldehyde  (cytoplasm)
   Genes: AAD3 or AAD4 or AAD10 or AAD14 or AAD15 or YPL088W
   Note: added after new annotation (PR #142)

4. Putative aryl-alcohol dehydrogenase AAD3 (EC 1.1.1.-)
   NAD + 4-isopropylbenzyl alcohol ⇌ H+ + NADH + p-cumic aldehyde  (cytoplasm)
   Genes: AAD3 or AAD4 or AAD10 or AAD14 or AAD15 or YPL088W
   Note: added after new annotation (PR #142)

5. Putative aryl-alcohol dehydrogenase AAD3 (EC 1.1.1.-)
   NAD + 4-methylbenzyl alcohol ⇌ H+ + NADH + 4-methylbenzaldehyde  (cytoplasm)
   Genes: AAD3 or AAD4 or AAD10 or AAD14 or AAD15 or YPL088W
   Note: added after new annotation (PR #142)

6. Benzyl alcohol:NAD+ oxidoreductase, EC 1.1.1.-
   NAD + benzyl alcohol ⇌ H+ + NADH + benzaldehyde  (cytoplasm)
   Genes: AAD3 or AAD4 or AAD10 or AAD14 or AAD15 or YPL088W
   Note: added after new annotation (PR #142)